# Pentose phosphate pathway - Agathobacter rectalis M104/1
KEGG pathway era00030
Organism: Agathobacter rectalis M104/1 (Prokaryotes > Bacteria > Clostridia > Agathobacter)
The steps and any description are KEGG's general ones. This genome's genes are matched to them by orthology.
Class: Metabolism > Carbohydrate metabolism

## Pentose phosphate pathway, non-oxidative phase, fructose-6P => ribose-5P (module M00007, complete in this genome)
(1) D-Fructose 6-phosphate + D-Glyceraldehyde 3-phosphate <=> D-Erythrose 4-phosphate + D-Xylulose 5-phosphate (R01067, EC 2.2.1.1). Catalysed by transketolase: ERE_05150, ERE_05160, ERE_07230, ERE_07240.
(2) D-Erythrose 4-phosphate + D-Fructose 6-phosphate <=> Sedoheptulose 7-phosphate + D-Glyceraldehyde 3-phosphate. Sedoheptulose 7-phosphate + D-Glyceraldehyde 3-phosphate <=> D-Erythrose 4-phosphate + D-Fructose 6-phosphate (R08575, EC 2.2.1.2). Catalysed by transaldolase: ERE_07250.
(3) Sedoheptulose 7-phosphate + D-Glyceraldehyde 3-phosphate <=> D-Ribose 5-phosphate + D-Xylulose 5-phosphate (R01641, EC 2.2.1.1). Catalysed by transketolase: ERE_05150, ERE_05160, ERE_07230, ERE_07240.
(4) D-Xylulose 5-phosphate <=> D-Ribulose 5-phosphate. D-Ribulose 5-phosphate <=> D-Xylulose 5-phosphate (R01529, EC 5.1.3.1). Catalysed by ribulose-phosphate 3-epimerase: ERE_06170.
(5) D-Ribulose 5-phosphate <=> D-Ribose 5-phosphate. D-Ribose 5-phosphate <=> D-Ribulose 5-phosphate (R01056, EC 5.3.1.6). Catalysed by ribose 5-phosphate isomerase B: ERE_16490.

## Pentose phosphate pathway (Pentose phosphate cycle) (module M00004, partly present)
(1) beta-D-Glucose 6-phosphate => D-Glucono-1,5-lactone 6-phosphate. Reaction R02736 or R10907. No gene is listed for this step.
(2) D-Glucono-1,5-lactone 6-phosphate => 6-Phospho-D-gluconate. Reaction R02035. No gene is listed for this step.
(3) 6-Phospho-D-gluconate => D-Ribulose 5-phosphate. Reaction R01528 or R10221. No gene is listed for this step.
(4) D-Ribulose 5-phosphate <=> D-Xylulose 5-phosphate. Reaction R01529 (ERE_06170), as in step 4 of module M00007.
(5) From the product of step 3: D-Ribulose 5-phosphate <=> D-Ribose 5-phosphate. Reaction R01056 (ERE_16490), as in step 5 of module M00007.
(6) D-Ribose 5-phosphate + D-Xylulose 5-phosphate <=> Sedoheptulose 7-phosphate + D-Glyceraldehyde 3-phosphate. Reaction R01641 (ERE_05150, ERE_05160, ERE_07230, ERE_07240), as in step 3 of module M00007.
(7) Sedoheptulose 7-phosphate + D-Glyceraldehyde 3-phosphate <=> D-Erythrose 4-phosphate + D-Fructose 6-phosphate. Reaction R08575 (ERE_07250), as in step 2 of module M00007.
(8) D-Erythrose 4-phosphate + D-Xylulose 5-phosphate <=> D-Fructose 6-phosphate + D-Glyceraldehyde 3-phosphate. Reaction R01067 (ERE_05150, ERE_05160, ERE_07230, ERE_07240), as in step 1 of module M00007.
(9) D-Fructose 6-phosphate <=> alpha-D-Glucose 6-phosphate. alpha-D-Glucose 6-phosphate <=> D-Fructose 6-phosphate (R13199, EC 5.3.1.9). Catalysed by glucose-6-phosphate isomerase: ERE_04380.
(10) alpha-D-Glucose 6-phosphate <=> beta-D-Glucose 6-phosphate (R02739, EC 5.3.1.9). Catalysed by glucose-6-phosphate isomerase: ERE_04380.

## Formaldehyde assimilation, ribulose monophosphate pathway (module M00345, partly present)
(1) D-Ribulose 5-phosphate + Formaldehyde <=> D-arabino-Hex-3-ulose 6-phosphate. Reaction R05338. No gene is listed for this step.
(2) D-arabino-Hex-3-ulose 6-phosphate <=> D-Fructose 6-phosphate. Reaction R05339. No gene is listed for this step.
(3) D-Fructose 6-phosphate => D-Fructose 1,6-bisphosphate. ATP + D-Fructose 6-phosphate <=> ADP + D-Fructose 1,6-bisphosphate (R00756, EC 2.7.1.11). Catalysed by 6-phosphofructokinase 1: ERE_20590; ATP-dependent phosphofructokinase / diphosphate-dependent phosphofructokinase: ERE_06040, ERE_05110.
(4) D-Fructose 1,6-bisphosphate <=> D-Glyceraldehyde 3-phosphate. D-Fructose 1,6-bisphosphate <=> Glycerone phosphate + D-Glyceraldehyde 3-phosphate (R01068, EC 4.1.2.13). Catalysed by fructose-bisphosphate aldolase, class II: ERE_22870.

## Further reactions
* 2-Dehydro-3-deoxy-6-phospho-D-gluconate <=> D-Glyceraldehyde 3-phosphate + Pyruvate (R05605, EC 4.1.2.14). Catalysed by 2-dehydro-3-deoxyphosphogluconate aldolase / (4S)-4-hydroxy-2-oxoglutarate aldolase: ERE_09610.
* D-Ribose 5-phosphate <=> 5-Phospho-alpha-D-ribose 1-diphosphate. ATP + D-Ribose 5-phosphate <=> AMP + 5-Phospho-alpha-D-ribose 1-diphosphate (R01049, EC 2.7.6.1). Catalysed by ribose-phosphate pyrophosphokinase: ERE_25070.
* D-Fructose 6-phosphate <=> D-Fructose 1,6-bisphosphate. Diphosphate + D-Fructose 6-phosphate <=> Orthophosphate + D-Fructose 1,6-bisphosphate (R00764, EC 2.7.1.90). Catalysed by ATP-dependent phosphofructokinase / diphosphate-dependent phosphofructokinase: ERE_06040, ERE_05110.
* D-Fructose 1,6-bisphosphate => D-Fructose 6-phosphate. D-Fructose 1,6-bisphosphate + H2O <=> D-Fructose 6-phosphate + Orthophosphate (R00762, EC 3.1.3.11). Catalysed by fructose-1,6-bisphosphatase III: ERE_16260, ERE_21800.
* alpha-D-Glucose 6-phosphate <=> beta-D-Fructose 6-phosphate (R02740, EC 5.3.1.9). Catalysed by glucose-6-phosphate isomerase: ERE_04380.
* alpha-D-Ribose 1-phosphate <=> D-Ribose 5-phosphate (R01057, EC 5.4.2.2, 5.4.2.7). Catalysed by phosphoglucomutase: ERE_08670; phosphopentomutase: ERE_04900.
* 2-Deoxy-D-ribose 1-phosphate <=> 2-Deoxy-D-ribose 5-phosphate (R02749, EC 5.4.2.7). Catalysed by phosphopentomutase: ERE_04900.
* 2-Deoxy-D-ribose 5-phosphate <=> D-Glyceraldehyde 3-phosphate. 2-Deoxy-D-ribose 5-phosphate <=> D-Glyceraldehyde 3-phosphate + Acetaldehyde (R01066, EC 4.1.2.4). Catalysed by deoxyribose-phosphate aldolase: ERE_04870.

## Modules complete in this genome
* PRPP biosynthesis, ribose-5P => PRPP (M00005)
* Pentose phosphate pathway, non-oxidative phase, fructose-6P => ribose-5P (M00007)
